Model Exported from COBRA Toolbox (emilpaulitz/PCM): Valine, leucine and isoleucine biosynthesis
Organism: an organism or community that the file does not name
22 reactions and 20 genes.

reaction | equation | compartment | EC | gene rule | PMID
R00996: L-threonine ammonia-lyase (2-oxobutanoate-forming) | L-Threonine => Ammonia + 2-Oxobutanoate | chloroplast | 4.3.1.19 | LOC4333898 | -
R08648: pyruvate:2-oxobutanoate acetaldehydetransferase (decarboxylating) | Pyruvate + 2 H+, proton + 2-Oxobutanoate => CO2, carbon dioxide + (S)-2-Aceto-2-hydroxybutanoate | chloroplast | 2.2.1.6 | LOC4329450 | -
R05069: (S)-2-Aceto-2-hydroxybutanoate:NADP+ oxidoreductase (isomerizing) | (S)-2-Aceto-2-hydroxybutanoate <=> (R)-3-Hydroxy-3-methyl-2-oxopentanoate | chloroplast | 1.1.1.86 | LOC4325375 or LOC4339677 or lcl_NC_029256.1_prot_XP_015618511.1_3138 or lcl_NC_029260.1_prot_XP_015640421.1_3183 | -
R05068: (R)-2,3-Dihydroxy-3-methylpentanoate:NADP+ oxidoreductase (isomerizing) | NADP+ + (R)-2,3-Dihydroxy-3-methylpentanoate <=> NADPH + H+, proton + (R)-3-Hydroxy-3-methyl-2-oxopentanoate | chloroplast | 1.1.1.86 | LOC4325375 or LOC4339677 or lcl_NC_029256.1_prot_XP_015618511.1_3138 or lcl_NC_029260.1_prot_XP_015640421.1_3183 | -
R00226: pyruvate:pyruvate acetaldehydetransferase (decarboxylating); | 2 Pyruvate + H+, proton => CO2, carbon dioxide + 2-Acetolactate | chloroplast | 2.2.1.6 | LOC4329450 | -
R04672: (S)-2-Acetolactate pyruvate-lyase (carboxylating) | ThPP, Thiamine pyrophosphate + 2-Acetolactate <=> Pyruvate + 2-(alpha-Hydroxyethyl)thiamine diphosphate | chloroplast | 2.2.1.6 | LOC4329450 | -
ALS1_h: AL synthase | Pyruvate + ThPP, Thiamine pyrophosphate + H+, proton => CO2, carbon dioxide + 2-(alpha-Hydroxyethyl)thiamine diphosphate | chloroplast | 2.2.1.6, 1.2.4.1 | LOC4329450 or LOC4333564 or LOC4334968 or LOC4352803 | -
R00994: (2R,3S)-3-methylmalate:NAD+ oxidoreductase | NADH + CO2, carbon dioxide + 2 H+, proton + 2-Oxobutanoate <=> NAD+ + D-erythro-3-Methylmalate | chloroplast | 1.1.1.85 | LOC4333613 or lcl_NC_029258.1_prot_XP_015633256.1_3472 | -
R07399: rxn05109 | H2O, water + Pyruvate + [FA0705] CoA 2:0 [Acetyl coenzyme A] + H+, proton => CoA + (R)-2-Methylmalate | chloroplast | 2.3.3.21 | unknown gene | -
R03896: (R)-2-methylmalate hydro-lyase (2-methylmaleate-forming) | (R)-2-Methylmalate => H2O, water + 2-Methylmaleate | chloroplast | 4.2.1.35 | lcl_NC_029257.1_prot_XP_015625698.1_274 | -
R01213: acetyl-CoA:3-methyl-2-oxobutanoate C-acetyltransferase (thioester-hydrolysing, carboxymethyl-forming); | H2O, water + [FA0705] CoA 2:0 [Acetyl coenzyme A] + 3-Methyl-2-oxobutanoate => CoA + H+, proton + alpha-Isopropylmalate | chloroplast | 2.3.3.13 | LOC4349745 or LOC4351460 | -
R02199: L-Isoleucine:2-oxoglutarate aminotransferase | alpha-Ketoglutarate, 2-Oxoglutarate + H+, proton + L-Isoleucine <=> Glutamate + (S)-3-Methyl-2-oxopentanoic acid | chloroplast | 2.6.1.42 | LOC4331322 or LOC4336645 or LOC4339583 | -
R01090: L-Leucine:2-oxoglutarate aminotransferase | alpha-Ketoglutarate, 2-Oxoglutarate + L-Leucine <=> Glutamate + 4-Methyl-2-oxopentanoate | chloroplast | 2.6.1.42 | LOC4331322 or LOC4336645 or LOC4339583 | -
R01214: L-Valine:2-oxoglutarate aminotransferase | alpha-Ketoglutarate, 2-Oxoglutarate + L-Valine <=> Glutamate + 3-Methyl-2-oxobutanoate | chloroplast | 2.6.1.42 | LOC4331322 or LOC4336645 or LOC4339583 | -
R04441: (R)-2,3-Dihydroxy-3-methylbutanoate hydro-lyase | (R)-2,3-dihydroxy-3-methylbutanoate <=> H2O, water + 3-Methyl-2-oxobutanoate | chloroplast | 4.2.1.9 | LOC4346318 or lcl_NC_029263.1_prot_XP_015649747.1_2817 | -
R03968: 2-Isopropylmalate hydro-lyase | 2 H+, proton + alpha-Isopropylmalate <=> H2O, water + 2-Isopropylmaleate | chloroplast | 4.2.1.33 | At2g43090 and lcl_NC_029257.1_prot_XP_015625698.1_274 | -
R04001: 3-Isopropylmalate hydro-lyase | 2 H+, proton + (2R,3S)-3-Isopropylmalate <=> H2O, water + 2-Isopropylmaleate | chloroplast | 4.2.1.33 | At2g43090 and lcl_NC_029257.1_prot_XP_015625698.1_274 | -
R03898: 2-methylmaleate hydratase; | H2O, water + 2-Methylmaleate => D-erythro-3-Methylmalate | chloroplast | 4.2.1.35 | lcl_NC_029257.1_prot_XP_015625698.1_274 | -
R04426: (2R,3S)-3-isopropylmalate:NAD+ oxidoreductase | NAD+ + H+, proton + (2R,3S)-3-Isopropylmalate => NADH + (2S)-2-Isopropyl-3-oxosuccinate | chloroplast | 1.1.1.85 | LOC4333613 or lcl_NC_029258.1_prot_XP_015633256.1_3472 | -
R01652: 2-Oxo-4-methyl-3-carboxypentanoate decarboxylation | (2S)-2-Isopropyl-3-oxosuccinate => CO2, carbon dioxide + H+, proton + 4-Methyl-2-oxopentanoate | chloroplast | 1.1.1.85 | LOC4333613 or lcl_NC_029258.1_prot_XP_015633256.1_3472 | -
R04440: (R)-2,3-Dihydroxy-3-methylbutanoate:NADP+ oxidoreductase (isomerizing) | NADP+ + (R)-2,3-dihydroxy-3-methylbutanoate <=> NADPH + H+, proton + 3-Hydroxy-3-methyl-2-oxobutanoic acid | chloroplast | 1.1.1.86 | LOC4325375 or LOC4339677 or lcl_NC_029256.1_prot_XP_015618511.1_3138 or lcl_NC_029260.1_prot_XP_015640421.1_3183 | -
R05070: (R)-2,3-Dihydroxy-3-methylpentanoate hydro-lyase | (R)-2,3-Dihydroxy-3-methylpentanoate => H2O, water + (S)-3-Methyl-2-oxopentanoic acid | chloroplast | 4.2.1.9 | LOC4346318 or lcl_NC_029263.1_prot_XP_015649747.1_2817 | -

Genes: LOC4329450, LOC4333898, LOC4331322, LOC4336645, LOC4339583, LOC4349745, LOC4351460, LOC4333613, lcl_NC_029258.1_prot_XP_015633256.1_3472, At2g43090, lcl_NC_029257.1_prot_XP_015625698.1_274, LOC4325375, LOC4339677, lcl_NC_029256.1_prot_XP_015618511.1_3138, lcl_NC_029260.1_prot_XP_015640421.1_3183, LOC4346318, lcl_NC_029263.1_prot_XP_015649747.1_2817, LOC4333564, LOC4334968, LOC4352803